Gut microbiome atlas model msp_0213: Pentose phosphate pathway
Organism: Flavonifractor plautii (metagenomic species pangenome msp_0213)
17 reactions.
The model file names no subsystems; reactions are grouped by the subsystem or pathway that their identifiers have in BiGG, VMH, KEGG or MetaCyc, so a group may be only a fragment of its pathway.

- ATP + D-Ribose → ADP + ribose-5-phosphate in the cytosol. ATP:D-ribose 5-phosphotransferase (EC 2.7.1.15), no gene assigned.
- ATP + ribose-5-phosphate → AMP + PRPP in the cytosol. ATP:D-ribose-5-phosphate pyrophosphotransferase (EC 2.7.6.1), no gene assigned.
- ribose-5-phosphate ⇌ D-Ribulose5-phosphate in the cytosol. D-Ribose-5-phosphate ketol-isomerase (EC 5.3.1.6), no gene assigned.
- D-Ribulose5-phosphate ⇌ D-Xylulose5-phosphate in the cytosol. D-Ribulose-5-phosphate 3-epimerase (EC 5.1.3.1), no gene assigned.
- Phosphate + H+ + D-Xylulose5-phosphate → H2O + Glyceraldehyde3-phosphate + Acetylphosphate in the cytosol. D-Xylulose 5-phosphate D-glyceraldehyde-3-phosphate-lyase (EC 4.1.2.9), no gene assigned.
- deoxyribose-5-phosphate ⇌ Acetaldehyde + Glyceraldehyde3-phosphate in the cytosol. 2-Deoxy-D-ribose-5-phosphate acetaldehyde-lyase (EC 4.1.2.4), no gene assigned.
- Glyceraldehyde3-phosphate + Sedoheptulose7-phosphate → ribose-5-phosphate + D-Xylulose5-phosphate in the cytosol. Sedoheptulose-7-phosphate:D-glyceraldehyde-3-phosphate (EC 2.2.1.1), no gene assigned.
- Ribose 1-phosphate ⇌ ribose-5-phosphate in the cytosol. D-Ribose 1,5-phosphomutase (EC 5.4.2.2, 5.4.2.7), no gene assigned.
- Glyceraldehyde3-phosphate + Sedoheptulose7-phosphate ⇌ D-fructose-6-phosphate + D-Erythrose4-phosphate in the cytosol. Sedoheptulose-7-phosphate:D-glyceraldehyde-3-phosphate (EC 2.2.1.2), no gene assigned.
- 2-Keto-3-deoxy-6-phosphogluconate ⇌ Pyruvate + Glyceraldehyde3-phosphate in the cytosol. 2-dehydro-3-deoxy-D-gluconate-6-phosphate (EC 4.1.2.14), no gene assigned.
- ATP + 2-keto-3-deoxygluconate → ADP + 2-Keto-3-deoxy-6-phosphogluconate in the cytosol. ATP:2-dehydro-3-deoxy-D-gluconate 6-phosphotransferase (EC 2.7.1.45), no gene assigned.
- NADPH + H+ + 2-Dehydro-D-gluconate → NADP + GLCN in the cytosol. D-gluconate:NADP+ oxidoreductase (EC 1.1.1.215), no gene assigned.
- NADP + beta-D-Glucose 6-phosphate ⇌ NADPH + H+ + 6-phospho-D-glucono-1-5-lactone in the cytosol. beta-D-Glucose-6-phosphate:NADP+ 1-oxoreductase (EC 1.1.1.49), no gene assigned.
- H2O + 6-phospho-D-glucono-1-5-lactone → H+ + 6-Phospho-D-gluconate in the cytosol. 6-Phospho-D-glucono-1,5-lactone lactonohydrolase (EC 3.1.1.31), no gene assigned.
- ADP + deoxyribose-5-phosphate ⇌ ATP + Thyminose in the cytosol. Deoxyribokinase (EC 2.7.1.15), no gene assigned.
- D-Glucose + Q → Gluconolactone + QH2 in the cytosol. D-glucose:ubiquinone oxidoreductase (EC 1.1.5.2), no gene assigned.
- ATP + Glycerate → ADP + 2-Phospho-D-glycerate in the cytosol. glycerate kinase (EC 2.7.1.31), no gene assigned.